One carbon pool by folate in Cyanobacterium aponinum (strain PCC 10605)
Subsystem of Path2Models BMID000000142832, a genome-scale metabolic model of Cyanobacterium aponinum (strain PCC 10605). It holds 19 reactions and 11 genes.
The model assigns no subsystems; reactions are grouped by the KEGG pathway of their KEGG reaction, so a group may be only a fragment of its pathway. Arrows are two-way because the pipeline did not curate directions.

- H(+) + (6R)-5,10-methylenetetrahydrofolate + dUMP + NADPH ⇌ dTMP + NADP(+) + (6S)-5,6,7,8-tetrahydrofolate in the intracellular. 5,10-methylenetetrahydrofolate,NADPH:dUMP C-methyltransferase (EC 2.1.1.148), encoded by Cyan10605_1656. KEGG R06613.
- H(+) + (6R)-5,10-methylenetetrahydrofolate + NADPH ⇌ 5-methyltetrahydrofolate(2-) + NADP(+) in the intracellular. 5-methyltetrahydrofolate:NADP+ oxidoreductase (EC 1.5.1.20, 1.7.99.5), encoded by Cyan10605_0138. KEGG R01224.
- L-methionine zwitterion + (6S)-5,6,7,8-tetrahydrofolate ⇌ homocysteine zwitterion + 5-methyltetrahydrofolate(2-) in the intracellular. 5-Methyltetrahydrofolate:L-homocysteine S-methyltransferase (EC 2.1.1.13, 2.1.1.14), encoded by Cyan10605_2363. KEGG R00946.
- H(+) + NADH(2-) + (6R)-5,10-methylenetetrahydrofolate ⇌ 5-methyltetrahydrofolate(2-) + NAD(+) in the intracellular. 5-methyltetrahydrofolate:NAD+ oxidoreductase (EC 1.5.1.20), encoded by Cyan10605_0138. KEGG R07168.
- 2 H(+) + 2 reduced ferredoxin + (6R)-5,10-methylenetetrahydrofolate ⇌ 2 oxidized ferredoxin + 5-methyltetrahydrofolate(2-) in the intracellular. 5-methyltetrahydrofolate:ferredoxin oxidoreductase (EC 1.5.7.1), encoded by Cyan10605_0138. KEGG R01217.
- (6R)-5,10-methylenetetrahydrofolate + NAD(+) ⇌ NADH(2-) + (6R)-5,10-methenyltetrahydrofolate in the intracellular. 5,10-methylenetetrahydrofolate:NAD+ oxidoreductase (EC 1.5.1.15, 1.5.1.5), encoded by Cyan10605_1232. KEGG R01218.
- H2O + N(1)-(5-phospho-D-ribosyl)glycinamide(1-) + (6R)-5,10-methenyltetrahydrofolate ⇌ 2 H(+) + N(2)-formyl-N(1)-(5-phospho-D-ribosyl)glycinamide(2-) + (6S)-5,6,7,8-tetrahydrofolate in the intracellular. R04326 (EC 2.1.2.2), encoded by Cyan10605_2293. KEGG R04326.
- H(+) + N(2)-formyl-N(1)-(5-phospho-D-ribosyl)glycinamide(2-) + (6S)-5,6,7,8-tetrahydrofolate ⇌ 10-formyltetrahydrofolate(2-) + N(1)-(5-phospho-D-ribosyl)glycinamide(1-) in the intracellular. 10-Formyltetrahydrofolate:5'-phosphoribosylglycinamide formyltransferase (EC 2.1.2.2), encoded by Cyan10605_2293 or Cyan10605_2589. KEGG R04325.
- 10-formyltetrahydrofolate(2-) + 5-amino-1-(5-phospho-D-ribosyl)imidazole-4-carboxamide(2-) ⇌ 5-formamido-1-(5-phospho-D-ribosyl)imidazole-4-carboxamide(2-) + (6S)-5,6,7,8-tetrahydrofolate in the intracellular. 10-Formyltetrahydrofolate:5'-phosphoribosyl-5-amino-4-imidazolecarboxamide formyltransferase (EC 2.1.2.3), encoded by Cyan10605_2589 or Cyan10605_2293. KEGG R04560.
- (6R)-5,10-methylenetetrahydrofolate + H2O + glycine ⇌ L-serine + (6S)-5,6,7,8-tetrahydrofolate in the intracellular. 5,10-Methylenetetrahydrofolate:glycine hydroxymethyltransferase (EC 2.1.2.1), encoded by Cyan10605_3185 or Cyan10605_0590. KEGG R00945.
- NH4(+) + dihydrolipoylprotein + (6R)-5,10-methylenetetrahydrofolate ⇌ (6S)-5,6,7,8-tetrahydrofolate + S(8)-aminomethyldihydrolipoylprotein in the intracellular. S-aminomethyldihydrolipoylprotein:(6S)-tetrahydrofolate aminomethyltransferase (ammonia-forming) (EC 2.1.2.10), encoded by Cyan10605_0590 or Cyan10605_3185. KEGG R04125.
- H2O + 10-formyltetrahydrofolate(2-) ⇌ H(+) + formate + (6S)-5,6,7,8-tetrahydrofolate in the intracellular. 10-Formyltetrahydrofolate amidohydrolase (EC 3.5.1.10), encoded by Cyan10605_2178. KEGG R00944.
- ATP + formate + (6S)-5,6,7,8-tetrahydrofolate ⇌ 10-formyltetrahydrofolate(2-) + ADP + phosphate in the intracellular. Formate:tetrahydrofolate ligase (ADP-forming) (EC 3.5.4.9, 6.3.4.3), encoded by Cyan10605_2293 or Cyan10605_2589. KEGG R00943.
- H2O + (6R)-5,10-methenyltetrahydrofolate ⇌ H(+) + 10-formyltetrahydrofolate(2-) in the intracellular. 5,10-Methenyltetrahydrofolate 5-hydrolase (decyclizing) (EC 3.5.4.9, 6.3.4.3), encoded by Cyan10605_1232. KEGG R01655.
- (6S)-5,6,7,8-tetrahydrofolate + N-formylmethionyl-tRNA(fMet) ⇌ 10-formyltetrahydrofolate(2-) + Met-tRNA(Met) in the intracellular. 10-Formyltetrahydrofolate:L-methionyl-tRNA N-formyltransferase (EC 2.1.2.9), encoded by Cyan10605_1945. KEGG R03940.
- D-alanine zwitterion + (6R)-5,10-methylenetetrahydrofolate + H2O ⇌ 2-methylserine zwitterion + (6S)-5,6,7,8-tetrahydrofolate in the intracellular. 5,10-Methylenetetrahydrofolate:D-alanine 2-hydroxymethyltransferase (EC 2.1.2.7), encoded by Cyan10605_0590 or Cyan10605_3185. KEGG R01225.
- (6R)-5,10-methylenetetrahydrofolate + NADP(+) ⇌ (6R)-5,10-methenyltetrahydrofolate + NADPH in the intracellular. 5,10-methylenetetrahydrofolate:NADP+ oxidoreductase (EC 1.5.1.5), encoded by Cyan10605_1232. KEGG R01220.
- H(+) + ATP + 5-Formyltetrahydrofolate ⇌ H(+) + (6R)-5,10-methenyltetrahydrofolate + ADP + phosphate in the intracellular. 5-Formyltetrahydrofolate cyclo-ligase (ADP-forming) (EC 6.3.3.2), encoded by Cyan10605_2141. KEGG R02301.
- H2O + (6R)-5,10-methenyltetrahydrofolate ⇌ H(+) + 5-Formyltetrahydrofolate in the intracellular. S-Aminomethyldihydrolipoylprotein:(6S)-tetrahydrofolate aminomethyltransferase (ammonia-forming) (EC 2.1.2.10), encoded by Cyan10605_0590. KEGG R02300.

Genes: Cyan10605_2293, Cyan10605_2589, Cyan10605_1656, Cyan10605_3185, Cyan10605_0590, Cyan10605_2363, Cyan10605_2178, Cyan10605_0138, Cyan10605_1232, Cyan10605_2141, Cyan10605_1945